GCA_025148125.1 (dienerlab/2026_strain_course): L-tryptophan degradation V (side chain pathway)
Organism: an organism or community that the file does not name
23 reactions and 7 genes.

- NAD + Ethanol <=> H+ + NADH + Acetaldehyde in the cytosol. Ethanol:NAD+ oxidoreductase (EC 1.1.1.1), encoded by CP102267_1_157 or CP102267_1_2191 or CP102267_1_3132 or CP102267_1_3533. KEGG R00754; MetaNetX MNXR95725.
- H2O + NAD + Acetaldehyde => 2 H+ + NADH + Acetate in the cytosol. Acetaldehyde:NAD+ oxidoreductase (EC 1.2.1.3), encoded by CP102267_1_2192 or CP102267_1_3533. KEGG R00710; MetaNetX MNXR95749.
- 2 H+ + NADH + beta-Alanine <=> H2O + NAD + 3-Aminopropanal in the cytosol. 3-aminopropanal:NAD+ oxidoreductase (EC 1.2.1.3), encoded by CP102267_1_2192 or CP102267_1_3533. KEGG R00904; MetaNetX MNXR95748.
- NAD + Glycerol <=> H+ + NADH + D-Glyceraldehyde in the cytosol. Glycerol:NAD+ oxidoreductase (EC 1.1.1.1), encoded by CP102267_1_157 or CP102267_1_2191 or CP102267_1_2617 or CP102267_1_3132 or CP102267_1_3244 or CP102267_1_3533. KEGG R01036; MetaNetX MNXR95709.
- NAD + Retinol <=> H+ + NADH + Retinal in the cytosol. Retinol:NAD+ oxidoreductase (EC 1.1.1.1), encoded by CP102267_1_157 or CP102267_1_2191 or CP102267_1_3132 or CP102267_1_3533. KEGG R02124; MetaNetX MNXR103439.
- NADH + Mevaldate => NAD + Mevalonic acid in the cytosol. (R)-Mevalonate:NAD+ oxidoreductase (EC 1.1.1.1), encoded by CP102267_1_157 or CP102267_1_2191 or CP102267_1_3132 or CP102267_1_3533. KEGG R02246; MetaNetX MNXR107403.
- H+ + NADH + Propanal <=> NAD + Optal in the cytosol. Propane-1,3-diol:NAD+ 1-oxidoreductase (EC 1.1.1.1), encoded by CP102267_1_157 or CP102267_1_2191 or CP102267_1_3132 or CP102267_1_3533. KEGG R02377; MetaNetX MNXR95727.
- NAD + 2-phenylethanol <=> H+ + NADH + alpha-Tolualdehyde in the cytosol. Phenylethylalcohol:NAD+ oxidoreductase (EC 1.1.1.1), encoded by CP102267_1_157 or CP102267_1_2191 or CP102267_1_3132 or CP102267_1_3533. KEGG R02611; MetaNetX MNXR95722.
- H2O + NAD + Protocatechuatealdehyde <=> 2 H+ + NADH + Homoprotocatechuate in the cytosol. 3,4-Dihydroxyphenylacetaldehyde:NAD+ oxidoreductase (EC 1.2.1.3), encoded by CP102267_1_2192 or CP102267_1_3533. KEGG R03300; MetaNetX MNXR94831.
- NAD + Tyrosol <=> H+ + NADH + 4-Hydroxyphenylacetaldehyde in the cytosol. 4-Hydroxyphenylethanol:NAD+ oxidoreductase (EC 1.1.1.1), encoded by CP102267_1_157 or CP102267_1_2191 or CP102267_1_3132 or CP102267_1_3533. KEGG R04304; MetaNetX MNXR108795.
- NAD + 5beta-Cholestane-3alpha,7alpha,26-triol <=> H+ + NADH + 3alpha,7alpha-Dihydroxy-5beta-cholestan-26-al in the cytosol. rxn03282 (EC 1.1.1.1), encoded by CP102267_1_157 or CP102267_1_2191 or CP102267_1_3132 or CP102267_1_3533. KEGG R04805; MetaNetX MNXR109129.
- NAD + 3,4-Dihydroxyphenylethyleneglycol <=> H+ + NADH + 3,4-Dihydroxymandelaldehyde in the cytosol. 3,4-Dihydroxyphenylethyleneglycol:NAD+ oxidoreductase (EC 1.1.1.1), encoded by CP102267_1_157 or CP102267_1_2191 or CP102267_1_3132 or CP102267_1_3533. KEGG R04880; MetaNetX MNXR94833.
- H2O + NAD + 3,4-Dihydroxymandelaldehyde <=> 2 H+ + NADH + Dihydroxymandelic acid in the cytosol. 3,4-Dihydroxymandelaldehyde:NAD+ oxidoreductase (EC 1.2.1.3), encoded by CP102267_1_2192 or CP102267_1_3533. KEGG R04882; MetaNetX MNXR109188.
- H2O + NAD + 3-Methoxy-4-hydroxyphenylglycolaldehyde <=> 2 H+ + NADH + Vanillylmandelic acid in the cytosol. 3-Methoxy-4-hydroxyphenylglycolaldehyde:NAD+ oxidoreductase (EC 1.2.1.3), encoded by CP102267_1_2192 or CP102267_1_3533. KEGG R04891; MetaNetX MNXR109196.
- NAD + Isoamyl alcohol <=> H+ + NADH + 3-Methylbutanal in the cytosol. 3-Methylbutanol:NAD(P) oxidoreductase (EC 1.1.1.1), encoded by CP102267_1_157 or CP102267_1_2191 or CP102267_1_3132 or CP102267_1_3533. MetaNetX MNXR95720.
- NAD + 1-Naphthalenemethanol <=> H+ + NADH + 1-Naphthaldehyde in the cytosol. 1-hydroxymethylnaphthalene:NAD+ oxidoreductase (EC 1.1.1.1), encoded by CP102267_1_157 or CP102267_1_2191 or CP102267_1_3132 or CP102267_1_3533. KEGG R06917; MetaNetX MNXR110642.
- NAD + (2-Naphthyl)methanol <=> H+ + NADH + 2-Naphthaldehyde in the cytosol. (2-naphthyl)methanol:NAD+ oxidoreductase (EC 1.1.1.1), encoded by CP102267_1_157 or CP102267_1_2191 or CP102267_1_3132 or CP102267_1_3533. KEGG R06927; MetaNetX MNXR110652.
- H+ + NADH + Chloral hydrate => H2O + NAD + Trichloroethanol in the cytosol. Trichloroethanol:NAD+ oxidoreductase (EC 1.1.1.1), encoded by CP102267_1_157 or CP102267_1_2191 or CP102267_1_3132 or CP102267_1_3533. KEGG R07105; MetaNetX MNXR110813.
- H+ + NADH + Aldophosphamide <=> NAD + Alcophosphamide in the cytosol. alcophosphamide:NAD+ oxidoreductase (EC 1.1.1.1), encoded by CP102267_1_157 or CP102267_1_2191 or CP102267_1_3132 or CP102267_1_3533. KEGG R08281; MetaNetX MNXR111836.
- NAD + 2-Phenyl-1,3-propanediol monocarbamate <=> H+ + NADH + 3-Carbamoyl-2-phenylpropionaldehyde in the cytosol. 2-phenyl-1,3-propanediol monocarbamate:NAD+ oxidoreductase (EC 1.1.1.1), encoded by CP102267_1_157 or CP102267_1_2191 or CP102267_1_3132 or CP102267_1_3533. KEGG R08306; MetaNetX MNXR111858.
- NAD + 4-Hydroxy-5-phenyltetrahydro-1,3-oxazin-2-one <=> H+ + NADH + 5-Phenyl-1,3-oxazinane-2,4-dione in the cytosol. 4-hydroxy-5-phenyltetrahydro-1,3-oxazin-2-one:NAD+ oxidoreductase (EC 1.1.1.1), encoded by CP102267_1_157 or CP102267_1_2191 or CP102267_1_3132 or CP102267_1_3533. KEGG R08310; MetaNetX MNXR111862.
- NAD + trans-3-Chloro-2-propene-1-ol <=> H+ + NADH + 3-Chloroallyl aldehyde in the cytosol. trans-3-Chloro-2-propene-1-ol:NAD+ oxidoreductase (EC 1.1.1.1), encoded by CP102267_1_157 or CP102267_1_2191 or CP102267_1_3132 or CP102267_1_3533. KEGG R05233; MetaNetX MNXR109409.
- NAD + cis-3-Chloro-2-propene-1-ol <=> H+ + NADH + cis-3-Chloroallyl aldehyde in the cytosol. cis-3-Chloro-2-propene-1-ol:NAD+ oxidoreductase (EC 1.1.1.1), encoded by CP102267_1_157 or CP102267_1_2191 or CP102267_1_3132 or CP102267_1_3533. KEGG R05234; MetaNetX MNXR109410.

Genes: CP102267_1_2192, CP102267_1_3533, CP102267_1_157, CP102267_1_2191, CP102267_1_3132, CP102267_1_2617, CP102267_1_3244